One subsystem of SRR9220115.asm1 (Gibbons-Lab/2021_microbiome_course_data), a genome-scale metabolic model of an organism or community that the file does not name: 44 reactions and 20 genes.
The model file names no subsystems; reactions are grouped by the subsystem or pathway that their identifiers have in BiGG, VMH, KEGG or MetaCyc, so a group may be only a fragment of its pathway.

1. 2 methylbutanal dehydrogenase acid forming
   2 methylbutyraldehyde + H2O + NAD+ <-> 2 methyl butanoic acid + 2 H+ + NADH  (cytosol)

2. Acetolactate synthase, EC 2.2.1.6
   (S)-2-Acetolactate + Thiamine diphosphate <-> Hydroxy ethyl Thiamin diphosphate + Pyruvate  (cytosol)
   Genes: k141_67_4

3. O3-Acetyl-L-serine acetate-lyase (adding hydrogen sulfide)
   O-Acetyl-L-serine + Reduced thioredoxin + Thiosulfate -> Acetate + L-Cysteine + Sulfite + Oxidized thioredoxin + H+  (cytosol)
   Genes: k141_272_12

4. Aspartate transaminase
   2-Oxoglutarate + L-Cysteine -> L-Glutamate + Mercaptopyruvate  (cytosol)
   Genes: k141_99_14

5. Aminopeptidase
   Ala L glu L + H2O <-> L-Alanine + L-Glutamate  (cytosol)
   Genes: k141_137_10

6. L-alanine dehydrogenase, EC 1.4.1.1
   L-Alanine + H2O + NAD+ -> H+ + NADH + Ammonium + Pyruvate  (cytosol)
   Genes: k141_131_9

7. Aminopeptidase
   Ala-Gln + H2O <-> L-Alanine + L-Glutamine  (cytosol)
   Genes: k141_137_10

8. Aminopeptidase
   Ala L asp L + H2O <-> L-Alanine + L-Aspartate  (cytosol)
   Genes: k141_137_10

9. Aminopeptidase
   H2O + H+ + Met L ala L C8H16N2O3S <-> L-Alanine + L-Methionine  (cytosol)
   Genes: k141_137_10

10. Aminopeptidase
   Ala-L-Thr-L + H2O <-> L-Alanine + L-Threonine  (cytosol)
   Genes: k141_137_10

11. Aminopeptidase
   L-alanylglycine + H2O <-> L-Alanine + Glycine  (cytosol)
   Genes: k141_137_10

12. Aminopeptidase
   Ala-Leu + H2O <-> L-Alanine + L-Leucine  (cytosol)
   Genes: k141_137_10

13. Aminopeptidase
   Ala-His + H2O <-> L-Alanine + L-Histidine  (cytosol)
   Genes: k141_137_10

14. Gly-Leu aminopeptidase
   Gly-Leu + H2O <-> Glycine + L-Leucine + H+  (cytosol)
   Genes: k141_137_10

15. Aminopeptidase
   Gly asn L + H2O <-> L-Asparagine + Glycine  (cytosol)
   Genes: k141_137_10

16. Aminopeptidase
   Gly asp L + H2O <-> L-Aspartate + Glycine  (cytosol)
   Genes: k141_137_10

17. Aminopeptidase
   Gly-Gln + H2O <-> L-Glutamine + Glycine  (cytosol)
   Genes: k141_137_10

18. Carbamoyl-phosphate synthase (glutamine-hydrolysing)
   2 ATP + L-Glutamine + H2O + Bicarbonate -> 2 ADP + Carbamoyl phosphate + L-Glutamate + 2 H+ + Phosphate  (cytosol)
   Genes: k141_300_78 and k141_300_79

19. Ornithine carbamoyltransferase
   Carbamoyl phosphate + Ornithine <-> L-Citrulline + H+ + Phosphate  (cytosol)
   Genes: k141_47_15

20. Aminopeptidase
   Gly glu L + H2O <-> L-Glutamate + Glycine  (cytosol)
   Genes: k141_137_10

21. Aminopeptidase
   Gly-Met + H2O <-> Glycine + L-Methionine  (cytosol)
   Genes: k141_137_10

22. Gly-Cys aminopeptidase
   Gly-Cys + H2O <-> L-Cysteine + Glycine + H+  (cytosol)
   Genes: k141_137_10

23. Gly-Phe aminopeptidase
   Gly-Phe + H2O <-> Glycine + L-Phenylalanine + H+  (cytosol)
   Genes: k141_137_10

24. Gly-Try aminopeptidase
   Gly-Tyr + H2O <-> Glycine + L-Tyrosine + H+  (cytosol)
   Genes: k141_137_10

25. Threonine phosphotransferase
   O-Phospho-L-serine + L-Threonine -> L-Serine + L-Threonine O-3-phosphate  (cytosol)
   Genes: k141_150_56

26. Aminopeptidase
   Gly pro L C7H12N2O3 + H2O -> Glycine + H+ + L-Proline  (cytosol)
   Genes: k141_137_10

27. Proline oxidase (L-proline, NADP), EC 1.5.1.2
   NADP+ + L-Proline -> 1-Pyrroline-5-carboxylate + 2 H+ + NADPH  (cytosol)
   Genes: k141_229_120

28. Aminopeptidase
   H2O + Proline-histidine-glutamine tripeptide -> L-Glutamate + L-Histidine + L-Proline  (cytosol)
   Genes: k141_137_10

29. Aminopeptidase
   H2O + Lysine-glutamine-glycine tripeptide -> L-Glutamate + Glycine + L-Lysine  (cytosol)
   Genes: k141_137_10

30. Aminopeptidase
   Glycine-glycine-glutamine tripeptide + H2O -> L-Glutamine + 2 Glycine  (cytosol)
   Genes: k141_137_10

31. Aminopeptidase
   H2O + Serine-glutamine-glycine tripeptide -> L-Glutamate + Glycine + L-Serine  (cytosol)
   Genes: k141_137_10

32. Aspartate-semialdehyde dehydrogenase
   4-Phospho-L-aspartate + NADPH + H+ <-> L-Aspartate 4-semialdehyde + NADP+ + Phosphate  (cytosol)
   Genes: k141_99_45

33. Cystathionine gamma-lyase
   O-Acetyl-L-serine + L-Homocysteine -> Acetate + L-Cystathionine + H+  (cytosol)
   Genes: k141_101_43

34. 3-dehydroquinate synthase
   2-Dehydro-3-deoxy-D-arabino-heptonate 7-phosphate -> 3-Dehydroquinate + Phosphate  (cytosol)
   Genes: k141_150_46

35. Homocitrate synthase
   Acetyl-CoA + 2-Oxoglutarate + H2O + 2 H+ -> CoA + 2 Hydroxybutane 1 2 4 tricarboxylate C7H7O7  (cytosol)
   Genes: k141_300_36

36. L-Histidinol NAD oxidoreductase
   L-Histidinol + NAD+ -> H+ + L-Histidinal + NADH  (cytosol)
   Genes: k141_196_71

37. L-Histidinal NAD oxidoreductase
   H2O + L-Histidinal + NAD+ -> 2 H+ + L-Histidine + NADH  (cytosol)
   Genes: k141_196_71

38. 5-methyltetrahydropteroyltriglutamate methyltransferase
   S-Adenosyl-L-homocysteine + H+ + 5 Methyltetrahydropteroyltri L glutamate C25H36N8O12 <-> S-Adenosyl-L-methionine + Tetrahydropteroyltri L glutamate C24H34N8O12  (cytosol)
   Genes: k141_67_61

39. Phosphoribosyl-ATP pyrophosphatase
   H2O + 1-(5-Phosphoribosyl)-ATP -> Diphosphate + 1-(5-Phosphoribosyl)-AMP + H+  (cytosol)
   Genes: k141_196_65

40. 3-phosphoshikimate 1-carboxyvinyltransferase
   Phosphoenolpyruvate + Shikimate 5-phosphate <-> 5-O-(1-Carboxyvinyl)-3-phosphoshikimate + Phosphate  (cytosol)
   Genes: k141_35_1

41. 2 oxobutanoyl coa phosphotransacetylation
   2-Methylbutanoyl-CoA + Phosphate -> 2 methylbutanoyl p + CoA  (cytosol)
   Genes: k141_99_21

42. 2 methylbutanoyl p acyl kinase
   2 methylbutanoyl p + ADP -> 2 methyl butanoic acid + ATP  (cytosol)
   Genes: k141_99_20

43. PUTA3, EC 1.2.1.88, 1.5.1.12
   L-Glutamate 5-semialdehyde + H2O + NAD+ -> L-Glutamate + 2 H+ + NADH  (cytosol)
   Genes: k141_229_120

44. Phosphoserine:homoserine phosphotransferase
   L-Homoserine + O-Phospho-L-serine -> O-Phospho-L-homoserine + L-Serine  (cytosol)
   Genes: k141_150_56

Subsystem: Amino Acid Metabolism